One subsystem of Lactobacillus pontis UMB0683 21837 8 53 1 (ModelSEED/AGORA2_models), a genome-scale metabolic model of Limosilactobacillus pontis: 5 reactions and 4 genes.
The model file names no subsystems; reactions are grouped by the subsystem or pathway that their identifiers have in BiGG, VMH, KEGG or MetaCyc, so a group may be only a fragment of its pathway.

reaction | equation | compartment | EC | gene rule | PMID
Adenosylhomocysteinase | S-Adenosyl-L-homocysteine + H2O <-> Adenosine + L-homocysteine | cytoplasm | 3.3.1.1 | - | -
5-MethyltetrahydrofolateL-homocysteine S-methyltransferase | 5-Methyltetrahydrofolate + L-homocysteine <-> H+ + L-methionine + 5,6,7,8-Tetrahydrofolate | cytoplasm | 2.1.1.13 | - | -
L-methionine-S-oxide reductase, reversible | L-Methionine Sulfoxide + Reduced thioredoxin <-> H2O + L-methionine + Oxidized thioredoxin | cytoplasm | 1.8.4.13, 1.8.4.14 | CK797_RS05055 or CK797_RS00615 | -
cysteine synthase (Thiosulfate) | O-Acetyl-L-serine + Reduced thioredoxin + thiosulfate(2-) <-> Acetate + L-cysteine + H+ + Sulfite + Oxidized thioredoxin | cytoplasm | 2.5.1.47 | CK797_RS02700 | -
S-adenosylhomocysteine nucleosidase reversible | S-Adenosyl-L-homocysteine + H2O <-> Adenine + S-Ribosyl-L-homocysteine | cytoplasm | 3.2.2.9 | CK797_RS08125 and CK797_RS08125 | -

Subsystem: Methionine and cysteine metabolism